Phycisphaera-mikurensis (paromita98/RECONSTRUCTION-OF-GENOME-SCALE-METABOLIC-MODEL): starch degradation II
Organism: Phycisphaera mikurensis
4 reactions and 1 gene.

- Maltotridecaose-e0 + 6 H2O -> D-Glucose + 6 Maltose in the extracellular space. alpha or beta glcosidase (acting on maltotridecaose) (EC 3.2.1.1), encoded by NC_017080_1_133262_134767.
- 3 H2O + Maltooctaose-e0 -> 4 Maltose in the extracellular space. alpha or beta glcosidase (acting on maltooctaose) (EC 3.2.1.1), encoded by NC_017080_1_133262_134767.
- 2 H2O + Maltohexaose-e0 -> 3 Maltose in the extracellular space. alpha or beta glcosidase (acting on maltohexose) (EC 3.2.1.1), encoded by NC_017080_1_133262_134767.
- 5 H2O + Maltoundecaose-e0 -> D-Glucose + 5 Maltose in the extracellular space. alpha or beta glcosidase (acting on maltoundecaose) (EC 3.2.1.1), encoded by NC_017080_1_133262_134767.